Folate Metabolism in Methanothrix soehngenii
Subsystem of Methanosaeta_concilii_constrained_20150305.1_ADP_reaction_Biomass_ATP_ECHH_removed (SystemsBioinformatics/pub-data), a genome-scale metabolic model of Methanothrix soehngenii. It holds 4 reactions and 3 genes.
The model file names no subsystems; reactions are grouped by the subsystem or pathway that their identifiers have in BiGG, VMH, KEGG or MetaCyc, so a group may be only a fragment of its pathway.

1. folate reductase, EC 1.5.1.3
   Folate + NADPH -> NADP+ + 7,8-Dihydrofolate  (cytosol)

2. alkaline phosphatase (Dihydroneopterin), EC 3.1.3.1
   3 H2O + 2-Amino-4-hydroxy-6-(erythro-1,2,3-trihydroxypropyl)dihydropteridine triphosphate -> 3 Phosphate + 2 H+ + Dihydroneopterin  (cytosol)
   Genes: SA2420

3. methylenetetrahydrofolate dehydrogenase (NAD), EC 1.5.1.5
   5,10-Methylenetetrahydrofolate + NAD+ -> 5,10-Methenyltetrahydrofolate + NADH  (cytosol)
   Genes: Mbar_A2315

4. methenyltetrahydrofolate cyclohydrolase, EC 3.5.4.9
   H2O + 5,10-Methenyltetrahydrofolate <-> H+ + 10-Formyltetrahydrofolate  (cytosol)
   Genes: SA1553